Pathway: Glycerolipid metabolism - Nostoc sp. UHCC 0926
KEGG pathway nosq00561
Organism: Nostoc sp. UHCC 0926 (Prokaryotes > Bacteria > Cyanobacteriota > Nostoc)
Derived from the reference map by orthology, which does not show that the pathway is active here.
Only part of this genome's gene assignments is listed here.
Class: Metabolism > Lipid metabolism

Reactions
Glycerol => sn-Glycerol 3-phosphate. ATP + Glycerol <=> ADP + sn-Glycerol 3-phosphate (R00847, EC 2.7.1.30). Catalysed by glycerol kinase: glpK (PQG02_00970).
Acyl phosphate + sn-Glycerol 3-phosphate => 1-Acyl-sn-glycerol 3-phosphate. Acyl phosphate + sn-Glycerol 3-phosphate <=> 1-Acyl-sn-glycerol 3-phosphate + Orthophosphate (R12241, EC 2.3.1.275). Catalysed by acyl phosphate:glycerol-3-phosphate acyltransferase: plsY (PQG02_01215).
3-D-Glucosyl-1,2-diacylglycerol <=> 1,2-Diacyl-3-beta-D-galactosyl-sn-glycerol (R11080, EC 5.1.3.34). Catalysed by monoglucosyldiacylglycerol epimerase: PQG02_13845.
Glycerone => Glycerone phosphate. Phosphoenolpyruvate + Glycerone <=> Pyruvate + Glycerone phosphate (R01012, EC 2.7.1.121). Catalysed by phosphoenolpyruvate---glycerone phosphotransferase subunit DhaK: dhaK (PQG02_22445); phosphoenolpyruvate---glycerone phosphotransferase subunit DhaL: dhaL (PQG02_22440).
D-Glycerate => 3-Phospho-D-glycerate. ATP + D-Glycerate <=> ADP + 3-Phospho-D-glycerate (R01514, EC 2.7.1.31). Catalysed by D-glycerate 3-kinase: PQG02_20770.
Acyl-[acyl-carrier protein] => Acyl phosphate. Acyl-[acyl-carrier protein] + Orthophosphate <=> Acyl phosphate + Acyl-carrier protein (R12240, EC 2.3.1.274). Catalysed by phosphate acyltransferase: plsX (PQG02_01770).
